Transport, Outer Membrane Porin in an organism or community that the file does not name
Subsystem of E. coli iJR904 (bioasp/meneco-pp), a genome-scale metabolic model of an organism or community that the file does not name. It holds 141 reactions.
The model file names no subsystems; reactions are grouped by the subsystem or pathway that their identifiers have in BiGG, VMH, KEGG or MetaCyc, so a group may be only a fragment of its pathway.

reaction | equation | compartment | EC | gene rule | PMID
(S)-Propane-1,2-diol transport via diffusion (extracellular to periplasm) | (S)-Propane-1,2-diol [extraorganism] ⇌ (S)-Propane-1,2-diol [periplasm] | several | - | - | -
23cAMP transport via diffusion (extracellular to periplasm) | 2',3'-Cyclic AMP [extraorganism] ⇌ 2',3'-Cyclic AMP [periplasm] | several | - | - | -
23cCMP transport via diffusion (extracellular to periplasm) | 2',3'-Cyclic CMP [extraorganism] ⇌ 2',3'-Cyclic CMP [periplasm] | several | - | - | -
23cGMP transport via diffusion (extracellular to periplasm) | 2',3'-Cyclic GMP [extraorganism] ⇌ 2',3'-Cyclic GMP [periplasm] | several | - | - | -
2,3-diaminopropionate transport via diffusion | 2,3-diaminopropionate [extraorganism] ⇌ 2,3-diaminopropionate [periplasm] | several | - | - | -
Meso-2,6-Diaminoheptanedioate transport via diffusion (extracellular to periplasm) | Meso-2,6-Diaminoheptanedioate [extraorganism] ⇌ Meso-2,6-Diaminoheptanedioate [periplasm] | several | - | - | -
3AMP transport via diffusion (extracellular to periplasm) | 3 AMP C10H12N5O7P [extraorganism] ⇌ 3 AMP C10H12N5O7P [periplasm] | several | - | - | -
3GMP transport via diffusion (extracellular to periplasm) | Guanosine 3 phosphate C10H12N5O8P [extraorganism] ⇌ Guanosine 3 phosphate C10H12N5O8P [periplasm] | several | - | - | -
3UMP transport via diffusion (extracellular to periplasm) | 3 UMP C9H11N2O9P [extraorganism] ⇌ 3 UMP C9H11N2O9P [periplasm] | several | - | - | -
LalaDgluMdapDala (pentapeptide) transport via diffusion (extracellular to periplasm) | L-alanine-D-glutamate-meso-2,6-diaminoheptanedioate-D-alanine [extraorganism] ⇌ L-alanine-D-glutamate-meso-2,6-diaminoheptanedioate-D-alanine [periplasm] | several | - | - | -
Acetaldehyde transport via diffusion (extracellular to periplasm) | Acetaldehyde [extraorganism] ⇌ Acetaldehyde [periplasm] | several | - | - | -
N-acetyl-D-galactosamine 1-phosphate transport via diffusion (extracellular to periplasm) | N-Acetyl-D-galactosamine 1-phosphate [extraorganism] ⇌ N-Acetyl-D-galactosamine 1-phosphate [periplasm] | several | - | - | -
N-acetyl-D-galactosamine transport via diffusion (extracellular to periplasm) | N-Acetyl-D-galactosamine [extraorganism] ⇌ N-Acetyl-D-galactosamine [periplasm] | several | - | - | -
N-acetyl-D-glucosamine 1-phosphate transport via diffusion (extracellular to periplasm) | N-Acetyl-D-glucosamine 1-phosphate [extraorganism] ⇌ N-Acetyl-D-glucosamine 1-phosphate [periplasm] | several | - | - | -
Adenine transport via diffusion (extracellular to periplasm) | Adenine [extraorganism] ⇌ Adenine [periplasm] | several | - | - | -
Alpha-ketoglutarate transport via diffusion (extracellular to periplasm) | 2-Oxoglutarate [extraorganism] ⇌ 2-Oxoglutarate [periplasm] | several | - | - | -
Allantoin transport via diffusion (extracellular to periplasm) | Allantoin [extraorganism] ⇌ Allantoin [periplasm] | several | - | - | -
Allose transport via diffusion (extracellular to periplasm) | all-D [extraorganism] ⇌ all-D [periplasm] | several | - | - | -
AMP transport via diffusion (extracellular to periplasm) | AMP C10H12N5O7P [extraorganism] ⇌ AMP C10H12N5O7P [periplasm] | several | - | - | -
L-arabinose transport via diffusion (extracellular to periplasm) | arab-L [extraorganism] ⇌ arab-L [periplasm] | several | - | - | -
L-arginine transport via diffusion (extracellular to periplasm) | arg-L [extraorganism] ⇌ arg-L [periplasm] | several | - | - | -
L-ascorbate transport via diffusion (extracellular to periplasm) | ascb-L [extraorganism] ⇌ ascb-L [periplasm] | several | - | - | -
Arsenite transport via diffusion (extracellular to periplasm) | Arsenite [extraorganism] ⇌ Arsenite [periplasm] | several | - | - | -
L-aspartate transport via diffusion (extracellular to periplasm) | asp-L [extraorganism] ⇌ asp-L [periplasm] | several | - | - | -
Butanesulfonate transport via diffusion (extracellular to periplasm) | Butanesulfonate [extraorganism] ⇌ Butanesulfonate [periplasm] | several | - | - | -
Butyrate transport via diffusion (extracellular to periplasm) | Butyrate (n-C4:0) [extraorganism] ⇌ Butyrate (n-C4:0) [periplasm] | several | - | - | -
Calcium (Ca+2) transport via diffusion (extracellular to periplasm) | Calcium [extraorganism] ⇌ Calcium [periplasm] | several | 3.6.3.8 | - | -
Cadmium (Cd+2) transport via diffusion (extracellular to periplasm) | Cadmium [extraorganism] ⇌ Cadmium [periplasm] | several | - | - | -
Citrate transport via diffusion (extracellular to periplasm) | Citrate [extraorganism] ⇌ Citrate [periplasm] | several | - | - | -
Chloride (Cl-1) transport via diffusion (extracellular to periplasm) | Chloride [extraorganism] ⇌ Chloride [periplasm] | several | - | - | -
CMP transport via diffusion (extracellular to periplasm) | CMP C9H12N3O8P [extraorganism] ⇌ CMP C9H12N3O8P [periplasm] | several | - | - | -
Cobalt (Co+2) transport via diffusion (extracellular to periplasm) | Co2+ [extraorganism] ⇌ Co2+ [periplasm] | several | - | - | -
L-carnitine transport via diffusion (extracellular to periplasm) | L-Carnitine [extraorganism] ⇌ L-Carnitine [periplasm] | several | - | - | -
Copper (Cu+2) transport via diffusion (extracellular to periplasm) | Copper [extraorganism] ⇌ Copper [periplasm] | several | - | - | -
Copper (Cu+1) transport via diffusion (extracellular to periplasm) | Cu+ [extraorganism] ⇌ Cu+ [periplasm] | several | - | - | -
Cyanide transport via diffusion (extracellular to periplasm) | Hydrogen cyanide [extraorganism] ⇌ Hydrogen cyanide [periplasm] | several | - | - | -
Cytidine transport via diffusion (extracellular to periplasm) | Cytidine [extraorganism] ⇌ Cytidine [periplasm] | several | - | - | -
DAMP transport via diffusion (extracellular to periplasm) | DAMP C10H12N5O6P [extraorganism] ⇌ DAMP C10H12N5O6P [periplasm] | several | - | - | -
1,5-Diaminopentane transport via diffusion (extracellular to periplasm) | 1,5-Diaminopentane [extraorganism] ⇌ 1,5-Diaminopentane [periplasm] | several | - | - | -
2-dehydro-3-deoxy-D-gluconate transport via diffusion (extracellular to periplasm) | 2-Dehydro-3-deoxy-D-gluconate [extraorganism] ⇌ 2-Dehydro-3-deoxy-D-gluconate [periplasm] | several | - | - | -
DGMP transport via diffusion (extracellular to periplasm) | DGMP C10H12N5O7P [extraorganism] ⇌ DGMP C10H12N5O7P [periplasm] | several | - | - | -
Deoxyguanosine transport via diffusion (extracellular to periplasm) | Deoxyguanosine [extraorganism] ⇌ Deoxyguanosine [periplasm] | several | - | - | -
Dihydroxyacetone transport via diffusion (extracellular to periplasm) | Dihydroxyacetone [extraorganism] ⇌ Dihydroxyacetone [periplasm] | several | - | - | -
DIMP transport via diffusion (extracellular to periplasm) | DIMP C10H12N4O7P [extraorganism] ⇌ DIMP C10H12N4O7P [periplasm] | several | - | - | -
Dimethyl sulfoxide transport via diffusion (extracellular to periplasm) | Dimethyl sulfoxide [extraorganism] ⇌ Dimethyl sulfoxide [periplasm] | several | - | - | -
D-serine transport via diffusion (extracellular to periplasm) | ser-D [extraorganism] ⇌ ser-D [periplasm] | several | - | - | -
DTMP transport via diffusion (extracellular to periplasm) | DTMP C10H13N2O8P [extraorganism] ⇌ DTMP C10H13N2O8P [periplasm] | several | - | - | -
D-lactate transport via diffusion (extracellular to periplasm) | lac-D [extraorganism] ⇌ lac-D [periplasm] | several | - | - | -
Ethanol transport via diffusion (extracellular to periplasm) | Ethanol [extraorganism] ⇌ Ethanol [periplasm] | several | - | - | -
Fructoselysine transporter via diffusion (extracellular) | Fructoselysine [extraorganism] ⇌ Fructoselysine [periplasm] | several | - | - | -
L-fucose transport via diffusion (extracellular to periplasm) | fuc-L [extraorganism] ⇌ fuc-L [periplasm] | several | - | - | -
Glycero-3-phosphocholine transport via diffusion (extracellular to periplasm) | Sn-Glycero-3-phosphocholine [extraorganism] ⇌ Sn-Glycero-3-phosphocholine [periplasm] | several | - | - | -
Glycero-3-phosphoethanolamine transport via diffusion (extracellular to periplasm) | Sn-Glycero-3-phosphoethanolamine [extraorganism] ⇌ Sn-Glycero-3-phosphoethanolamine [periplasm] | several | - | - | -
Glycerophoglycerol transport via diffusion (extracellular to periplasm) | Glycerophosphoglycerol [extraorganism] ⇌ Glycerophosphoglycerol [periplasm] | several | - | - | -
Beta D-galactose transport via diffusion (extracellular to periplasm) | gal-bD [extraorganism] ⇌ gal-bD [periplasm] | several | - | - | -
L-galactonate transport via diffusion (extracellular to periplasm) | galctn-L [extraorganism] ⇌ galctn-L [periplasm] | several | - | - | -
D-galactonate transport via diffusion (extracellular to periplasm) | galctn-D [extraorganism] ⇌ galctn-D [periplasm] | several | - | - | -
D-galactarte transport via diffusion (extracellular to periplasm) | galct-D [extraorganism] ⇌ galct-D [periplasm] | several | - | - | -
Galactitol transport via diffusion (extracellular to periplasm) | Galactitol [extraorganism] ⇌ Galactitol [periplasm] | several | - | - | -
D-galactose transport via diffusion (extracellular to periplasm) | D-Galactose [extraorganism] ⇌ D-Galactose [periplasm] | several | - | - | -
D-glucosamine 6-phosphate transport via diffusion (extracellular to periplasm) | D-Glucosamine 6-phosphate [extraorganism] ⇌ D-Glucosamine 6-phosphate [periplasm] | several | - | - | -
D-gluconate transport via diffusion (extracellular to periplasm) | D-Gluconate [extraorganism] ⇌ D-Gluconate [periplasm] | several | - | - | -
D-glucarate transport via diffusion (extracellular to periplasm) | D-Glucarate [extraorganism] ⇌ D-Glucarate [periplasm] | several | - | - | -
D-glucuronate 1-phosphate transport via diffusion (extracellular to periplasm) | D-Glucuronate 1-phosphate [extraorganism] ⇌ D-Glucuronate 1-phosphate [periplasm] | several | - | - | -
D-glucuronat transport via diffusion (extracellular to periplasm) | D-Glucuronate [extraorganism] ⇌ D-Glucuronate [periplasm] | several | - | - | -
Glucose transport via diffusion (extracellular to periplasm) | glc-D [extraorganism] ⇌ glc-D [periplasm] | several | - | - | -
L-glutamine transport via diffusion (extracellular to periplasm) | gln-L [extraorganism] ⇌ gln-L [periplasm] | several | - | - | -
L-glutamate transport via diffusion (extracellular to periplasm) | glu-L [extraorganism] ⇌ glu-L [periplasm] | several | - | - | -
Glycine betaine transport via diffusion (extracellular to periplasm) | Glycine betaine [extraorganism] ⇌ Glycine betaine [periplasm] | several | - | - | -
Glycerol-2-phosphate transport via diffusion (extracellular to periplasm) | Glycerol 2-phosphate [extraorganism] ⇌ Glycerol 2-phosphate [periplasm] | several | - | - | -
Glycerol-3-phosphate transport via diffusion (extracellular to periplasm) | Glycerol 3-phosphate [extraorganism] ⇌ Glycerol 3-phosphate [periplasm] | several | - | - | -
D-glycerate transport via diffusion (extracellular to periplasm) | (R)-Glycerate [extraorganism] ⇌ (R)-Glycerate [periplasm] | several | - | - | -
Glycine transport via diffusion (extracellular to periplasm) | Glycine [extraorganism] ⇌ Glycine [periplasm] | several | - | - | -
Guanosine transport via diffusion (extracellular to periplasm) | Guanosine [extraorganism] ⇌ Guanosine [periplasm] | several | - | - | -
Glutathione (ox) transport via diffusion (extracellular to periplasm) | Oxidized glutathione [extraorganism] ⇌ Oxidized glutathione [periplasm] | several | - | - | -
GTP transport via diffusion (extracellular to periplasm) | GTP C10H12N5O14P3 [extraorganism] ⇌ GTP C10H12N5O14P3 [periplasm] | several | - | - | -
H2O transport via diffusion (extracellular to periplasm) | H2O [extraorganism] ⇌ H2O [periplasm] | several | - | - | -
H2s transport via diffusion (extracellular to periplasm) | Hydrogen sulfide [extraorganism] ⇌ Hydrogen sulfide [periplasm] | several | - | - | -
3-hydroxycinnamic acid transport via diffusion (extracellular to periplasm) | 3-hydroxycinnamic acid [extraorganism] ⇌ 3-hydroxycinnamic acid [periplasm] | several | - | - | -
Mercury (Hg+2) transport via diffusion (extracellular to periplasm) | Mercury charged 2 Hg [extraorganism] ⇌ Mercury charged 2 Hg [periplasm] | several | - | - | -
L-homoserine transport via diffusion (extracellular to periplasm) | hom-L [extraorganism] ⇌ hom-L [periplasm] | several | - | - | -
3-(3-hydroxyphenyl)propionate transport via diffusion (extracellular to periplasm) | 3-(3-hydroxy-phenyl)propionate [extraorganism] ⇌ 3-(3-hydroxy-phenyl)propionate [periplasm] | several | - | - | -
Hexanoate transport via diffusion (extracellular to periplasm) | Hexanoate (n-C6:0) [extraorganism] ⇌ Hexanoate (n-C6:0) [periplasm] | several | - | - | -
Hypoxanthine transport via diffusion (extracellular to periplasm) | Hypoxanthine [extraorganism] ⇌ Hypoxanthine [periplasm] | several | - | - | -
Proton transport via diffusion (extracellular to periplasm) | H+ [extraorganism] ⇌ H+ [periplasm] | several | - | - | -
L-idonate transport via diffusion (extracellular to periplasm) | idon-L [extraorganism] ⇌ idon-L [periplasm] | several | - | - | -
L-isoleucine transport via diffusion (extracellular to periplasm) | ile-L [extraorganism] ⇌ ile-L [periplasm] | several | - | - | -
IMP transport via diffusion (extracellular to periplasm) | IMP C10H11N4O8P [extraorganism] ⇌ IMP C10H11N4O8P [periplasm] | several | - | - | -
Indole transport via diffusion (extracellular to periplasm) | Indole [extraorganism] ⇌ Indole [periplasm] | several | - | - | -
Isethionate transport via diffusion (extracellular to periplasm) | Isethionic acid [extraorganism] ⇌ Isethionic acid [periplasm] | several | - | - | -
Lactose transport via diffusion (extracellular to periplasm) | Lactose C12H22O11 [extraorganism] ⇌ Lactose C12H22O11 [periplasm] | several | - | - | -
L-lactate transport via diffusion (extracellular to periplasm) | lac-L [extraorganism] ⇌ lac-L [periplasm] | several | - | - | -
D-Malate transport via diffusion (extracellular to periplasm) | mal-D [extraorganism] ⇌ mal-D [periplasm] | several | - | - | -
2-O-alpha-mannosyl-D-glycerate transport via diffusion (extracellular to periplasm) | 2(alpha-D-Mannosyl)-D-glycerate [extraorganism] ⇌ 2(alpha-D-Mannosyl)-D-glycerate [periplasm] | several | - | - | -
D-mannose transport via diffusion (extracellular to periplasm) | D-Mannose [extraorganism] ⇌ D-Mannose [periplasm] | several | - | - | -
Melibiose transport via diffusion (extracellular to periplasm) | Melibiose C12H22O11 [extraorganism] ⇌ Melibiose C12H22O11 [periplasm] | several | - | - | -
D-methionine transport via diffusion (extracellular to periplasm) | met-D [extraorganism] ⇌ met-D [periplasm] | several | - | - | -
L-methionine S-oxide diffusion (extracellular) | metsox-S-L [extraorganism] ⇌ metsox-S-L [periplasm] | several | - | - | -
L-methionine transport via diffusion (extracellular to periplasm) | met-L [extraorganism] ⇌ met-L [periplasm] | several | - | - | -
Molybdate transport via diffusion (extracellular to periplasm) | Molybdate [extraorganism] ⇌ Molybdate [periplasm] | several | - | - | -
Nitrious oxide transport via diffusion (extracellular to periplasm) | Nitrous oxide [extraorganism] ⇌ Nitrous oxide [periplasm] | several | - | - | -
Ammonia transport via diffusion (extracellular to periplasm) | Ammonium [extraorganism] ⇌ Ammonium [periplasm] | several | - | - | -
Nickel transport via diffusion (extracellular to periplasm) | Nickel [extraorganism] ⇌ Nickel [periplasm] | several | - | - | -
NMN transport via diffusion (extracellular to periplasm) | NMN C11H14N2O8P [extraorganism] ⇌ NMN C11H14N2O8P [periplasm] | several | - | - | -
Nitrite transport via diffusion (extracellular to periplasm) | Nitrite [extraorganism] ⇌ Nitrite [periplasm] | several | - | - | -
Nitric oxide transport via diffusion (extracellular to periplasm) | Nitric oxide [extraorganism] ⇌ Nitric oxide [periplasm] | several | - | - | -
Superoxide anion transport via diffusion (extracellular to periplasm) | Superoxide anion [extraorganism] ⇌ Superoxide anion [periplasm] | several | - | - | -
Oxygen transport via diffusion (extracellular to periplasm) | O2 [extraorganism] ⇌ O2 [periplasm] | several | - | - | -
Ornithine transport via diffusion (extracellular to periplasm) | Ornithine [extraorganism] ⇌ Ornithine [periplasm] | several | - | - | -
Phenethylacetaldehyde transport via diffusion (extracellular to periplasm) | Phenylacetaldehyde [extraorganism] ⇌ Phenylacetaldehyde [periplasm] | several | - | - | -
Phenethylamine transport via diffusion (extracellular to periplasm) | Phenethylamine [extraorganism] ⇌ Phenethylamine [periplasm] | several | - | - | -
Pantothenate transport via diffusion (extracellular to periplasm) | (R)-Pantothenate [extraorganism] ⇌ (R)-Pantothenate [periplasm] | several | - | - | -
L-Prolinylglycine transport via diffusion (extracellular to periplasm) | L-Prolinylglycine [extraorganism] ⇌ L-Prolinylglycine [periplasm] | several | - | - | -
L-proline transport via diffusion (extracellular to periplasm) | pro-L [extraorganism] ⇌ pro-L [periplasm] | several | - | - | -
Psicoselysine transporter via diffusion (extracellular) | Psicoselysine [extraorganism] ⇌ Psicoselysine [periplasm] | several | - | - | -
Phospho-L-serine transport via diffusion (extracellular to periplasm) | pser-L [extraorganism] ⇌ pser-L [periplasm] | several | - | - | -
Putrescine transport via diffusion (extracellular to periplasm) | Putrescine [extraorganism] ⇌ Putrescine [periplasm] | several | - | - | -
L-rhamnose transport via diffusion (extracellular to periplasm) | L-Rhamnose [extraorganism] ⇌ L-Rhamnose [periplasm] | several | - | - | -
D-sorbitol transport via diffusion (extracellular to periplasm) | sbt-D [extraorganism] ⇌ sbt-D [periplasm] | several | - | - | -
L-serine transport via diffusion (extracellular to periplasm) | ser-L [extraorganism] ⇌ ser-L [periplasm] | several | - | - | -
SO2 transport via diffusion (extracellular to periplasm) | Sulfur dioxide [extraorganism] ⇌ Sulfur dioxide [periplasm] | several | - | - | -
Spermidine transport via diffusion (extracellular to periplasm) | Spermidine [extraorganism] ⇌ Spermidine [periplasm] | several | - | - | -
Succinate transport via diffusion (extracellular to periplasm) | Succinate [extraorganism] ⇌ Succinate [periplasm] | several | - | - | -
Sucrose transport transport via diffusion (extracellular to periplasm) | Sucrose C12H22O11 [extraorganism] ⇌ Sucrose C12H22O11 [periplasm] | several | - | - | -
Sulfoaceate transport via diffusion (extracellular to periplasm) | Sulfoacetate [extraorganism] ⇌ Sulfoacetate [periplasm] | several | - | - | -
Taurine transport via diffusion (extracellular to periplasm) | Taurine C2H7NO3S [extraorganism] ⇌ Taurine C2H7NO3S [periplasm] | several | - | - | -
Thiocyanate transport via diffusion (extracellular to periplasm) | Thiocyanate [extraorganism] ⇌ Thiocyanate [periplasm] | several | - | - | -
Thiamine transport via diffusion (extracellular to periplasm) | Thiamin [extraorganism] ⇌ Thiamin [periplasm] | several | - | - | -
L-threonine transport via diffusion (extracellular to periplasm) | thr-L [extraorganism] ⇌ thr-L [periplasm] | several | - | - | -
Thiosulfate transport via diffusion (extracellular to periplasm) | Thiosulfate [extraorganism] ⇌ Thiosulfate [periplasm] | several | - | - | -
Tungstate transport via diffusion (extracellular to periplasm) | Tungstate [extraorganism] ⇌ Tungstate [periplasm] | several | - | - | -
Tyramine transport via diffusion (extracellular to periplasm) | Tyramine [extraorganism] ⇌ Tyramine [periplasm] | several | - | - | -
L-tyrosine transport via diffusion (extracellular to periplasm) | tyr-L [extraorganism] ⇌ tyr-L [periplasm] | several | - | - | -
UDP-N-acetyl-D-glucosamine transport via diffusion (extracellular to periplasm) | UDP-N-acetyl-D-glucosamine [extraorganism] ⇌ UDP-N-acetyl-D-glucosamine [periplasm] | several | - | - | -
UDP-N-acetyl-D-galactosamine transport via diffusion (extracellular to periplasm) | UDP-N-acetyl-D-galactosamine [extraorganism] ⇌ UDP-N-acetyl-D-galactosamine [periplasm] | several | - | - | -
UDPgalactose transport via diffusion (extracellular to periplasm) | UDPgalactose [extraorganism] ⇌ UDPgalactose [periplasm] | several | - | - | -
UDP-D-glucuronate transport via diffusion (extracellular to periplasm) | UDP-D-glucuronate [extraorganism] ⇌ UDP-D-glucuronate [periplasm] | several | - | - | -
UDPglucose transport via diffusion (extracellular to periplasm) | UDPglucose [extraorganism] ⇌ UDPglucose [periplasm] | several | - | - | -
L-valine transport via diffusion (extracellular to periplasm) | val-L [extraorganism] ⇌ val-L [periplasm] | several | - | - | -
L-xylulose transport via diffusion (extracellular to periplasm) | xylu-L [extraorganism] ⇌ xylu-L [periplasm] | several | - | - | -
Zinc (Zn+2) transport via diffusion (extracellular to periplasm) | Zinc [extraorganism] ⇌ Zinc [periplasm] | several | - | - | -